Butirosin and neomycin biosynthesis in Tetragenococcus halophilus (strain DSM 20338 / JCM 20259 / NCIMB 9735 / NBRC 12172)
Subsystem of Path2Models BMID000000141113, a genome-scale metabolic model of Tetragenococcus halophilus (strain DSM 20338 / JCM 20259 / NCIMB 9735 / NBRC 12172). It holds 1 reaction and 1 gene.
The model assigns no subsystems; reactions are grouped by the KEGG pathway of their KEGG reaction, so a group may be only a fragment of its pathway. Arrows are two-way because the pipeline did not curate directions.

reaction | equation | compartment | EC | gene rule | PMID
ATP:D-glucose 6-phosphotransferase | H(+) + beta-D-glucose 6-phosphate(2-) + ADP <-> ATP + D-glucopyranose | intracellular | 2.7.1.1, 2.7.1.2 | TEH_19870 | -